Lreu_ra_me (Lactobacillus_reuteri_MM41A_GEM): L-lysine biosynthesis II
Organism: Limosilactobacillus reuteri
5 reactions and 5 genes.

- L-aspartate 4-semialdehyde + pyruvate → (2S,4S)-4-hydroxy-2,3,4,5-tetrahydrodipicolinate + H+ + H2O in the unknownCompartment1. 4-hydroxy-tetrahydrodipicolinate synthase, encoded by MBLCLPDI_00697. PMID 20503968.
- (2S,4S)-4-hydroxy-2,3,4,5-tetrahydrodipicolinate + NADH-P-OR-NOP + H+ → (S)-2,3,4,5-tetrahydrodipicolinate + NAD(P)+ + H2O in the unknownCompartment1. 4-hydroxy-tetrahydrodipicolinate reductase, encoded by MBLCLPDI_00698. PMID 4378965.
- meso-diaminopimelate + H+ → CO2 + L-lysine in the unknownCompartment1. diaminopimelate decarboxylase, encoded by MBLCLPDI_00694.
- ATP + L-aspartate → ADP + L-aspartyl-4-phosphate in the unknownCompartment1. aspartate kinase;aspartokinase, encoded by MBLCLPDI_00693.
- L-aspartate 4-semialdehyde + NADP+ + phosphate ⇌ L-aspartyl-4-phosphate + NADPH + H+ in the unknownCompartment1. aspartate semialdehyde dehydrogenase;aspartate-beta-semialdehyde dehydrogenase;aspartate-semialdehyde dehydrogenase, encoded by MBLCLPDI_00700.